Pathway: Vancomycin resistance - Pseudomonas aeruginosa M18
KEGG pathway paf01502
Organism: Pseudomonas aeruginosa M18 (Prokaryotes > Bacteria > other Gammaproteobacteria > Pseudomonas)
Derived from the reference map by orthology, which does not show that the pathway is active here.
Class: Human Diseases > Drug resistance: antimicrobial

Vancomycin (VCM) is a glycopeptide antibiotic agent that inhibits the synthesis of peptidolgycan in the production of bacterial cell walls. It is active in most Gram-positive bacteria and acts by binding to the D-Ala-D-Ala C-terminus of pentapeptide, thus blocking the addition of subunits to the peptidoglycan backbone. The resistance to VCM was first described among enterococci in the late 1980s in Europe. Subsequently, vancomycin-resistant enteococci (VRE) have been observed in many countries. The genes encoding resistance are carried on plasmids that can tranfer themselves from cell to cell and on tranponsons that can jump from plamids to the chromosome. Up to now, at least six resistance operon types are characterized, namely VanA, VanB, VanC, VanD, VanE and VanG. The VanA and VanB operons are detected on plasmids or in the chromosome, whereas the rest are found in the chromosome. In addition, Streptomyces, which is non-pathogenic, non-glycopeptide-producing actinomycete, also shows high-level resistance to VCM. In Streptomyces, novel genes (vanK and vanJ) are characterized with no counterparts found in the resistance clusters of pathogenic bacteria. The expression of vancomycin resistance pathway is induced by the VanS-VanR two component system, and D-Ala-D-Lac or D-Ala-D-Ser dipsipeptides are formed in place of D-Ala-D-Ala dipeptide. Thus, VCM cannot bind to pentadepsipeptide[D-Lac] or pentadepsipeptide[D-Ser]. The D-Ala-D-Lac variation shows high levels of resistance to VCM, especially in VanA type, wheras the D-Ala-D-Ser variation shows low levels of resistance. The modified pepidoglycan can interact with cross-linking enzymes (PBPs), thus cell wall is successfully formed.

[Genes]
PAM18_1157: hypothetical protein [K08641; EC 3.4.13.22]
ddlA (PAM18_0736): D-alanine-D-alanine ligase [K01921; EC 6.3.2.4]
ddl (PAM18_4501): D-alanine--D-alanine ligase [K01921; EC 6.3.2.4]
alr (PAM18_5041): biosynthetic alanine racemase [K01775; EC 5.1.1.1]
dadX (PAM18_5422): alanine racemase [K01775; EC 5.1.1.1]
murF (PAM18_4507): UDP-N-acetylmuramoylalanyl-D-glutamyl-2,6-diaminopimelate--D-alanyl-D-alanyl ligase [K01929; EC 6.3.2.10]
mraY (PAM18_4506): phospho-N-acetylmuramoyl-pentapeptide-transferase [K01000; EC 2.7.8.13]
murG (PAM18_4503): undecaprenyldiphospho-muramoylpentapeptide beta-N-acetylglucosaminyltransferase [K02563; EC 2.4.1.227]
PAM18_4290: hypothetical protein [K18346]
